GCA_003269275.1 (dienerlab/2026_strain_course): (5Z)-dodecenoate biosynthesis I
Organism: an organism or community that the file does not name
67 reactions and 6 genes.

reaction | equation | compartment | EC | gene rule | PMID
rxn05322_c0: Butyryl-[acyl-carrier protein]:malonyl-CoA C-acyltransferase(decarboxylating, oxoacyl- and enoyl-reducing) | H+ + NADH + But-2-enoyl-[acyl-carrier protein] -> NAD + Butyryl-ACP | cytosol | 2.3.1.85, 2.3.1.86 | QLTS01000001_1_387 or QLTS01000002_1_140 or QLTS01000007_1_52 | -
rxn05346_c0: butyryl-[acyl-carrier protein]:malonyl-[acyl-carrier-protein] C-acyltransferase (decarboxylating) | H+ + Butyryl-ACP + Malonyl-acyl-carrierprotein- -> CO2 + 3-Oxohexanoyl-[acp] + ACP | cytosol | 2.3.1.179, 2.3.1.41 | QLTS01000001_1_467 or QLTS01000001_1_472 or QLTS01000002_1_140 or QLTS01000007_1_52 | -
rxn05337_c0: (3R)-3-Hydroxyhexanoyl-[acyl-carrier-protein]:NADP+ oxidoreductase | NADP + D-3-Hydroxyhexanoyl-[acp] <-> H+ + NADPH + 3-Oxohexanoyl-[acp] | cytosol | 2.3.1.85, 2.3.1.86 | QLTS01000001_1_470 or QLTS01000002_1_140 or QLTS01000007_1_52 | -
rxn05324_c0: Dodecanoyl-[acyl-carrier protein]:malonyl-CoA C-acyltransferase(decarboxylating, oxoacyl- and enoyl-reducing) | H+ + NADH + (2E)-Dodecenoyl-[acp] -> NAD + Dodecanoyl-ACP | cytosol | 2.3.1.85, 2.3.1.86 | QLTS01000001_1_387 or QLTS01000002_1_140 or QLTS01000007_1_52 | -
rxn05345_c0: dodecanoyl-[acyl-carrier-protein]:malonyl-[acyl-carrier-protein] C-acyltransferase (decarboxylating) | H+ + Dodecanoyl-ACP + Malonyl-acyl-carrierprotein- -> CO2 + 3-oxotetradecanoyl-acp + ACP | cytosol | 2.3.1.179, 2.3.1.41 | QLTS01000001_1_467 or QLTS01000001_1_472 or QLTS01000002_1_140 or QLTS01000007_1_52 | -
rxn05342_c0: (3R)-3-Hydroxytetradecanoyl-[acyl-carrier-protein]:NADP+ oxidoreductase | NADP + HMA <-> H+ + NADPH + 3-oxotetradecanoyl-acp | cytosol | 2.3.1.85, 2.3.1.86 | QLTS01000001_1_470 or QLTS01000002_1_140 or QLTS01000007_1_52 | -
rxn05330_c0: (3R)-3-Hydroxybutanoyl-[acyl-carrier-protein] hydro-lyase | D-3-Hydroxyhexanoyl-[acp] <-> H2O + (2E)-Hexenoyl-[acp] | cytosol | 2.3.1.85, 2.3.1.86 | QLTS01000002_1_140 or QLTS01000007_1_52 | -
rxn05326_c0: Hexanoyl-[acyl-carrier protein]:malonyl-CoA C-acyltransferase(decarboxylating, oxoacyl- and enoyl-reducing) | H+ + NADH + (2E)-Hexenoyl-[acp] -> NAD + Hexanoyl-ACP | cytosol | 2.3.1.85, 2.3.1.86 | QLTS01000001_1_387 or QLTS01000002_1_140 or QLTS01000007_1_52 | -
rxn05350_c0: hexanoyl-[acyl-carrier protein]:malonyl-[acyl-carrier-protein] C-acyltransferase (decarboxylating) | H+ + Hexanoyl-ACP + Malonyl-acyl-carrierprotein- -> CO2 + 3-oxooctanoyl-acp + ACP | cytosol | 2.3.1.179, 2.3.1.41 | QLTS01000001_1_467 or QLTS01000001_1_472 or QLTS01000002_1_140 or QLTS01000007_1_52 | -
rxn05341_c0: (3R)-3-Hydroxyoctanoyl-[acyl-carrier-protein]:NADP+ oxidoreductase | NADP + (R)-3-Hydroxyoctanoyl-[acyl-carrier protein] <-> H+ + NADPH + 3-oxooctanoyl-acp | cytosol | 2.3.1.85, 2.3.1.86 | QLTS01000001_1_470 or QLTS01000002_1_140 or QLTS01000007_1_52 | -
rxn05332_c0: (3R)-3-Hydroxypalmitoyl-[acyl-carrier-protein] hydro-lyase | R-3-hydroxypalmitoyl-acyl-carrierprotein- <-> H2O + (2E)-Hexadecenoyl-[acp] | cytosol | 2.3.1.85, 2.3.1.86 | QLTS01000002_1_140 or QLTS01000007_1_52 | -
rxn05328_c0: Hexadecanoyl-[acyl-carrier protein]:malonyl-CoA C-acyltransferase(decarboxylating, oxoacyl- and enoyl-reducing) | H+ + NADH + (2E)-Hexadecenoyl-[acp] -> NAD + hexadecanoyl-acp | cytosol | 2.3.1.85, 2.3.1.86 | QLTS01000001_1_387 or QLTS01000002_1_140 or QLTS01000007_1_52 | -
rxn08392_c0: trans hexadecenoyl-[acp] reductase | H+ + NADH + (2E)-Hexadecenoyl-[acp] -> NAD + Palmitoyl-ACP | cytosol | 1.3.1.9 | QLTS01000001_1_387 | -
rxn08001_c0: 3-oxoacyl-[acyl-carrier-protein] synthase (n-C18:0) | H+ + Malonyl-acyl-carrierprotein- + Palmitoyl-ACP -> CO2 + ACP + 3-Oxooctadecanoyl-[acyl-carrier protein] | cytosol | 2.3.1.179, 2.3.1.41 | QLTS01000001_1_467 | -
rxn07992_c0: 3-oxoacyl-[acyl-carrier-protein] reductase (n-C18:0) | H+ + NADPH + 3-Oxooctadecanoyl-[acyl-carrier protein] <-> NADP + R-3-Hydroxyoctadecanoyl-acyl-carrierprotein- | cytosol | 1.1.1.100 | QLTS01000001_1_470 | -
rxn05334_c0: (3R)-3-Hydroxybutanoyl-[acyl-carrier-protein] hydro-lyase | (R)-3-Hydroxyoctanoyl-[acyl-carrier protein] -> H2O + (2E)-Octenoyl-[acp] | cytosol | 2.3.1.85, 2.3.1.86 | QLTS01000002_1_140 or QLTS01000007_1_52 | -
rxn05325_c0: Octanoyl-[acyl-carrier protein]:malonyl-CoA C-acyltransferase(decarboxylating, oxoacyl- and enoyl-reducing) | H+ + NADH + (2E)-Octenoyl-[acp] -> NAD + Octanoyl-ACP | cytosol | 2.3.1.85, 2.3.1.86 | QLTS01000001_1_387 or QLTS01000002_1_140 or QLTS01000007_1_52 | -
rxn05343_c0: Octanoyl-[acyl-carrier protein]:malonyl-[acyl-carrier-protein] C-acyltransferase (decarboxylating) | H+ + Octanoyl-ACP + Malonyl-acyl-carrierprotein- -> CO2 + 3-oxodecanoyl-acp + ACP | cytosol | 2.3.1.179, 2.3.1.41 | QLTS01000001_1_467 or QLTS01000001_1_472 or QLTS01000002_1_140 or QLTS01000007_1_52 | -
rxn05338_c0: (3R)-3-Hydroxydecanoyl-[acyl-carrier-protein]:NADP+ oxidoreductase | H+ + NADPH + 3-oxodecanoyl-acp -> NADP + (R)-3-Hydroxydecanoyl-[acyl-carrier protein] | cytosol | 2.3.1.85, 2.3.1.86 | QLTS01000001_1_470 or QLTS01000002_1_140 or QLTS01000007_1_52 | -
rxn05333_c0: (3R)-3-Hydroxybutanoyl-[acyl-carrier-protein] hydro-lyase | (R)-3-Hydroxydecanoyl-[acyl-carrier protein] <-> H2O + (2E)-Decenoyl-[acp] | cytosol | 2.3.1.85, 2.3.1.86 | QLTS01000002_1_140 or QLTS01000007_1_52 | -
rxn05327_c0: Decanoyl-[acyl-carrier protein]:malonyl-CoA C-acyltransferase(decarboxylating, oxoacyl- and enoyl-reducing) | H+ + NADH + (2E)-Decenoyl-[acp] -> NAD + Decanoyl-ACP | cytosol | 2.3.1.85, 2.3.1.86 | QLTS01000001_1_387 or QLTS01000002_1_140 or QLTS01000007_1_52 | -
rxn05348_c0: Decanoyl-[acyl-carrier protein]:malonyl-[acyl-carrier-protein] C-acyltransferase (decarboxylating) | H+ + Decanoyl-ACP + Malonyl-acyl-carrierprotein- -> CO2 + 3-oxododecanoyl-acp + ACP | cytosol | 2.3.1.179, 2.3.1.41 | QLTS01000001_1_467 or QLTS01000001_1_472 or QLTS01000002_1_140 or QLTS01000007_1_52 | -
rxn05340_c0: (3R)-3-Hydroxydodecanoyl-[acyl-carrier-protein]:NADP+ oxidoreductase | NADP + D-3-Hydroxydodecanoyl-[acp] <-> H+ + NADPH + 3-oxododecanoyl-acp | cytosol | 2.3.1.85, 2.3.1.86 | QLTS01000001_1_470 or QLTS01000002_1_140 or QLTS01000007_1_52 | -
rxn05335_c0: (3R)-3-Hydroxypalmitoyl-[acyl-carrier-protein] hydro-lyase | HMA <-> H2O + (2E)-Tetradecenoyl-[acp] | cytosol | 2.3.1.85, 2.3.1.86 | QLTS01000002_1_140 or QLTS01000007_1_52 | -
rxn05323_c0: Tetradecanoyl-[acyl-carrier protein]:malonyl-CoA C-acyltransferase(decarboxylating, oxoacyl- and enoyl-reducing) | H+ + NADH + (2E)-Tetradecenoyl-[acp] -> NAD + Myristoyl-ACP | cytosol | 2.3.1.85, 2.3.1.86 | QLTS01000001_1_387 or QLTS01000002_1_140 or QLTS01000007_1_52 | -
rxn05344_c0: Tetradecanoyl-[acyl-carrier protein]:malonyl-[acyl-carrier-protein] C-acyltransferase (decarboxylating) | H+ + Myristoyl-ACP + Malonyl-acyl-carrierprotein- -> CO2 + 3-oxohexadecanoyl-acp + ACP | cytosol | 2.3.1.179, 2.3.1.41 | QLTS01000001_1_467 or QLTS01000001_1_472 or QLTS01000002_1_140 or QLTS01000007_1_52 | -
rxn05336_c0: (3R)-3-Hydroxypalmitoyl-[acyl-carrier-protein]:NADP+ oxidoreductase | NADP + R-3-hydroxypalmitoyl-acyl-carrierprotein- <-> H+ + NADPH + 3-oxohexadecanoyl-acp | cytosol | 2.3.1.85, 2.3.1.86 | QLTS01000001_1_470 or QLTS01000002_1_140 or QLTS01000007_1_52 | -
rxn05339_c0: (3R)-3-Hydroxybutanoyl-[acyl-carrier protein]:NADP+ oxidoreductase | NADP + (R)-3-Hydroxybutanoyl-[acyl-carrier protein] <-> H+ + NADPH + Acetoacetyl-ACP | cytosol | 2.3.1.85, 2.3.1.86 | QLTS01000001_1_470 or QLTS01000002_1_140 or QLTS01000007_1_52 | -
rxn05347_c0: Acyl-[acyl-carrier-protein]:malonyl-[acyl-carrier-protein] C-acyltransferase (decarboxylating) | H+ + Malonyl-acyl-carrierprotein- + Acetyl-ACP -> CO2 + Acetoacetyl-ACP + ACP | cytosol | 2.3.1.179, 2.3.1.41 | QLTS01000001_1_467 or QLTS01000001_1_472 or QLTS01000002_1_140 or QLTS01000007_1_52 | -
rxn05360_c0: 4-methyl-3-oxo-hexanoyl-ACP:NADP+ oxidoreductase | H+ + NADPH + 4-methyl-3-oxo-hexanoyl-ACP <-> NADP + 4-methyl-3-hydroxy-hexanoyl-ACP | cytosol | 1.1.1.100 | QLTS01000001_1_470 | -
rxn05364_c0: 6-methyl-3-oxo-octanoyl-ACP:NADP+ oxidoreductase | H+ + NADPH + 6-methyl-3-oxo-octanoyl-ACP <-> NADP + 6-methyl-3-hydroxy-octanoyl-ACP | cytosol | 1.1.1.100 | QLTS01000001_1_470 | -
rxn05368_c0: 8-methyl-3-oxo-decanoyl-ACP:NADP+ oxidoreductase | H+ + NADPH + 8-methyl-3-oxo-decanoyl-ACP <-> NADP + 8-methyl-3-hydroxy-decanoyl-ACP | cytosol | 1.1.1.100 | QLTS01000001_1_470 | -
rxn05372_c0: 10-methyl-3-oxo-dodecanoyl-ACP:NADP+ oxidoreductase | H+ + NADPH + 10-methyl-3-oxo-dodecanoyl-ACP <-> NADP + 10-methyl-3-hydroxy-dodecanoyl-ACP | cytosol | 1.1.1.100 | QLTS01000001_1_470 | -
rxn05376_c0: 12-methyl-3-oxo-tetra-decanoyl-ACP:NADP+ oxidoreductase | H+ + NADPH + 12-methyl-3-oxo-tetra-decanoyl-ACP <-> NADP + 12-methyl-3-hydroxy-tetra-decanoyl-ACP | cytosol | 1.1.1.100 | QLTS01000001_1_470 | -
rxn05380_c0: 14-methyl-3-oxo-hexa-decanoyl-ACP:NADP+ oxidoreductase | H+ + NADPH + 14-methyl-3-oxo-hexa-decanoyl-ACP <-> NADP + 14-methyl-3-hydroxy-hexa-decanoyl-ACP | cytosol | 1.1.1.100 | QLTS01000001_1_470 | -
rxn05385_c0: 5-methyl-3-oxo-hexanoyl-ACP:NADP+ oxidoreductase | H+ + NADPH + 5-methyl-3-oxo-hexanoyl-ACP <-> NADP + 5-methyl-3-hydroxy-hexanoyl-ACP | cytosol | 1.1.1.100 | QLTS01000001_1_470 | -
rxn05389_c0: 7-methyl-3-oxo-octanoyl-ACP:NADP+ oxidoreductase | H+ + NADPH + 7-methyl-3-oxo-octanoyl-ACP <-> NADP + 7-methyl-3-hydroxy-octanoyl-ACP | cytosol | 1.1.1.100 | QLTS01000001_1_470 | -
rxn05393_c0: 9-methyl-3-oxo-decanoyl-ACP:NADP+ oxidoreductase | H+ + NADPH + 9-methyl-3-oxo-decanoyl-ACP <-> NADP + 9-methyl-3-hydroxy-decanoyl-ACP | cytosol | 1.1.1.100 | QLTS01000001_1_470 | -
rxn05397_c0: 11-methyl-3-oxo-dodecanoyl-ACP:NADP+ oxidoreductase | H+ + NADPH + 11-methyl-3-oxo-dodecanoyl-ACP <-> NADP + 11-methyl-3-hydroxy-dodecanoyl-ACP | cytosol | 1.1.1.100 | QLTS01000001_1_470 | -
rxn05401_c0: 13-methyl-3-oxo-tetra-decanoyl-ACP:NADP+ oxidoreductase | H+ + NADPH + 13-methyl-3-oxo-tetra-decanoyl-ACP <-> NADP + 13-methyl-3-hydroxy-tetra-decanoyl-ACP | cytosol | 1.1.1.100 | QLTS01000001_1_470 | -
rxn05405_c0: 15-methyl-3-oxo-hexa-decanoyl-ACP:NADP+ oxidoreductase | H+ + NADPH + 15-methyl-3-oxo-hexa-decanoyl-ACP <-> NADP + 15-methyl-3-hydroxy-hexa-decanoyl-ACP | cytosol | 1.1.1.100 | QLTS01000001_1_470 | -
rxn05410_c0: 4-methyl-3-oxo-pentanoyl-ACP:NADP+ oxidoreductase | H+ + NADPH + 4-methyl-3-oxo-pentanoyl-ACP <-> NADP + 4-methyl-3-hydroxy-pentanoyl-ACP | cytosol | 1.1.1.100 | QLTS01000001_1_470 | -
rxn05414_c0: 6-methyl-3-oxo-heptanoyl-ACP:NADP+ oxidoreductase | H+ + NADPH + 6-methyl-3-oxo-heptanoyl-ACP <-> NADP + 6-methyl-3-hydroxy-heptanoyl-ACP | cytosol | 1.1.1.100 | QLTS01000001_1_470 | -
rxn05418_c0: 8-methyl-3-oxo-nonanoyl-ACP:NADP+ oxidoreductase | H+ + NADPH + 8-methyl-3-oxo-nonanoyl-ACP <-> NADP + 8-methyl-3-hydroxy-nonanoyl-ACP | cytosol | 1.1.1.100 | QLTS01000001_1_470 | -
rxn05422_c0: 10-methyl-3-oxo-undecanoyl-ACP:NADP+ oxidoreductase | H+ + NADPH + 10-methyl-3-oxo-undecanoyl-ACP <-> NADP + 10-methyl-3-hydroxy-undecanoyl-ACP | cytosol | 1.1.1.100 | QLTS01000001_1_470 | -
rxn05426_c0: 12-methyl-3-oxo-tridecanoyl-ACP:NADP+ oxidoreductase | H+ + NADPH + 12-methyl-3-oxo-tridecanoyl-ACP <-> NADP + 12-methyl-3-hydroxy-tridecanoyl-ACP | cytosol | 1.1.1.100 | QLTS01000001_1_470 | -
rxn05430_c0: 14-methyl-3-oxo-pentadecanoyl-ACP:NADP+ oxidoreductase | H+ + NADPH + 14-methyl-3-oxo-pentadecanoyl-ACP <-> NADP + 14-methyl-3-hydroxy-pentadecanoyl-ACP | cytosol | 1.1.1.100 | QLTS01000001_1_470 | -
rxn05461_c0: 3-Hydroxyoctodecanoyl-ACP:NADP+ oxidoreductase | H+ + NADPH + 3-Oxooctodecanoyl-ACP <-> NADP + 3-Hydroxyoctodecanoyl-ACP | cytosol | 1.1.1.100 | QLTS01000001_1_470 | -
rxn05994_c0: acyl-[acyl-carrier-protein]:NAD+ oxidoreductase | H+ + NADH + trans-2,3-Dehydroacyl-[acyl-carrier protein] -> NAD + Acyl-[acyl-carrier protein] | cytosol | 1.3.1.9 | QLTS01000001_1_387 | -
rxn07579_c0: rxn07579 | H+ + NADH + (2E)-Octadecenoyl-[acp] -> NAD + Stearoyl-[acyl-carrier protein] | cytosol | 1.3.1.9 | QLTS01000001_1_387 | -
rxn07997_c0: 3-oxoacyl-[acyl-carrier-protein] synthase (n-C12:1) | H+ + Malonyl-acyl-carrierprotein- + cis-dec-3-enoyl-[acyl-carrier protein] -> CO2 + ACP + 3-oxo-cis-dodec-5-enoyl-[acyl-carrier protein] | cytosol | 2.3.1.179, 2.3.1.41 | QLTS01000001_1_467 | -
rxn07987_c0: 3-oxoacyl-[acyl-carrier-protein] reductase (n-C12:1) | H+ + NADPH + 3-oxo-cis-dodec-5-enoyl-[acyl-carrier protein] <-> NADP + (R)-3-hydroxy-cis-dodec-5-enoyl-[acyl-carrier protein] | cytosol | 1.1.1.100 | QLTS01000001_1_470 | -
rxn08386_c0: enoyl-[acyl-carrier-protein] reductase (NADH) (n-C12:1) | H+ + NADH + trans-3-cis-5-dodecenoyl-[acyl-carrier protein] <-> NAD + cis-dodec-5-enoyl-[acyl-carrier protein] | cytosol | 1.3.1.9 | QLTS01000001_1_387 | -
rxn07998_c0: 3-oxoacyl-[acyl-carrier-protein] synthase (n-C14:1) | H+ + Malonyl-acyl-carrierprotein- + cis-dodec-5-enoyl-[acyl-carrier protein] -> CO2 + ACP + 3-oxo-cis-myristol-7-eoyl-[acyl-carrier protein] | cytosol | 2.3.1.179, 2.3.1.41 | QLTS01000001_1_467 | -
rxn07989_c0: 3-oxoacyl-[acyl-carrier-protein] reductase (n-C14:1) | H+ + NADPH + 3-oxo-cis-myristol-7-eoyl-[acyl-carrier protein] <-> NADP + (R)-3-hydroxy-cis-myristol-7-eoyl-[acyl-carrier protein] | cytosol | 1.1.1.100 | QLTS01000001_1_470 | -
rxn08390_c0: enoyl-[acyl-carrier-protein] reductase (NADH) (n-C14:1) | H+ + NADH + trans-3-cis-7-myristoleoyl-[acyl-carrier protein] <-> NAD + Tetradecenoyl-ACP | cytosol | 1.3.1.9 | QLTS01000001_1_387 | -
rxn08000_c0: 3-oxoacyl-[acyl-carrier-protein] synthase (n-C16:1) | H+ + Malonyl-acyl-carrierprotein- + Tetradecenoyl-ACP -> CO2 + ACP + 3-oxo-cis-palm-9-eoyl-[acyl-carrier protein] | cytosol | 2.3.1.179, 2.3.1.41 | QLTS01000001_1_467 | -
rxn07991_c0: 3-oxoacyl-[acyl-carrier-protein] reductase (n-C16:1) | H+ + NADPH + 3-oxo-cis-palm-9-eoyl-[acyl-carrier protein] <-> NADP + (R)-3-hydroxy-cis-palm-9-eoyl-[acyl-carrier protein] | cytosol | 1.1.1.100 | QLTS01000001_1_470 | -
rxn08394_c0: enoyl-[acyl-carrier-protein] reductase (NADH) (n-C16:1) | H+ + NADH + trans-3-cis-9-palmitoleoyl-[acyl-carrier protein] <-> NAD + Hexadecenoyl-ACP | cytosol | 1.3.1.9 | QLTS01000001_1_387 | -
rxn08002_c0: 3-oxoacyl-[acyl-carrier-protein] synthase (n-C18:1) | H+ + Malonyl-acyl-carrierprotein- + Hexadecenoyl-ACP -> CO2 + ACP + 3-oxo-cis-vacc-11-enoyl-[acyl-carrier protein] | cytosol | 2.3.1.179, 2.3.1.41 | QLTS01000001_1_467 | -
rxn07993_c0: 3-oxoacyl-[acyl-carrier-protein] reductase (n-C18:1) | H+ + NADPH + 3-oxo-cis-vacc-11-enoyl-[acyl-carrier protein] <-> NADP + (R)-3-hydroxy-cis-vacc-11-enoyl-[acyl-carrier protein] | cytosol | 1.1.1.100 | QLTS01000001_1_470 | -
rxn08398_c0: enoyl-[acyl-carrier-protein] reductase (NADH) (n-C18:1) | H+ + NADH + trans-3-cis-11-vacceoyl-[acyl-carrier protein] <-> NAD + Octadecenoyl-ACP | cytosol | 1.3.1.9 | QLTS01000001_1_387 | -
rxn13667_c0: b-ketoacyl synthetase (Iso-C14:0) | 12 H+ + 8 NADPH + 4 Malonyl-acyl-carrierprotein- + Iso-C6:0 ACP -> 4 H2O + 4 CO2 + 8 NADP + 4 ACP + Iso-C14:0 ACP | cytosol | 2.3.1.179, 2.3.1.41 | QLTS01000001_1_467 | -
rxn13668_c0: b-ketoacyl synthetase (Iso-C15:0) | 12 H+ + 8 NADPH + 4 Malonyl-acyl-carrierprotein- + Iso-C7:0 ACP -> 4 H2O + 4 CO2 + 8 NADP + 4 ACP + iso-C15:0 ACP | cytosol | 2.3.1.179, 2.3.1.41 | QLTS01000001_1_467 | -
rxn13669_c0: b-ketoacyl synthetase (C15:0) | 15 H+ + 10 NADPH + 5 Malonyl-acyl-carrierprotein- + Fatty Acid (n-C5:0 ACP) -> 5 H2O + 5 CO2 + 10 NADP + 5 ACP + pentadecanoyl-ACP (n-C15:0ACP) | cytosol | 2.3.1.179, 2.3.1.41 | QLTS01000001_1_467 | -
rxn13671_c0: b-ketoacyl synthetase (Iso-C16:0) | 15 H+ + 10 NADPH + 5 Malonyl-acyl-carrierprotein- + Iso-C6:0 ACP -> 5 H2O + 5 CO2 + 10 NADP + 5 ACP + Iso-C16:0 ACP | cytosol | 2.3.1.179, 2.3.1.41 | QLTS01000001_1_467 | -
rxn13673_c0: b-ketoacyl synthetase (C17:0) | 18 H+ + 12 NADPH + 6 Malonyl-acyl-carrierprotein- + Fatty Acid (n-C5:0 ACP) -> 6 H2O + 6 CO2 + 12 NADP + 6 ACP + heptadecanoyl-ACP (n-C17:0ACP) | cytosol | 2.3.1.179, 2.3.1.41 | QLTS01000001_1_467 | -